AGORA2 Escherichia coli DEC2D: Glycerophospholipid metabolism (part 2 of 2)
Organism: Escherichia coli DEC2D
203 reactions and 73 genes.

104. anteisoheptadecanoyl-phosphatidylserine decarboxylase (PSDAI17), EC 4.1.1.65
   H+ + Phosphatidylserine (14-methyl-hexadecanoyl, anteiso-C17) -> CO2 + Phosphatidylethanolamine (14-methyl-hexadecanoyl, anteiso-C17)  (cytosol)
   Genes: BE94_RS00695

105. isotetradecanoyl-glycerol-3-phosphate O-acyltransferase (G3PATI14), EC 2.3.1.15
   Glycerol 3-phosphate + H+ + fa1coa,Iso-C14:0 CoA Isotetradecanoyl-CoA -> 1-isotetradecanoyl-sn-glycerol 3-phosphate (12-methyl-tridecanoyl, iso-C14) + CoA  (cytosol)
   Genes: (WP_001272796.1 or BE94_RS12675) or (BE94_RS16820 and BE94_RS06470)

106. isotetradecanoyl-1-acylglycerol-3-phosphate O-acyltransferase (ACOAAGPATI14), EC 2.3.1.51
   1-isotetradecanoyl-sn-glycerol 3-phosphate (12-methyl-tridecanoyl, iso-C14) + fa1coa,Iso-C14:0 CoA Isotetradecanoyl-CoA -> CoA + H+ + 1,2-diisotetradecanoyl-sn-glycerol 3-phosphate (12-methyl-tridecanoyl, iso-C14)  (cytosol)
   Genes: BE94_RS06680 or WP_000965712.1

107. isotetradecanoyl-phosphatidate cytidylyltransferase (DASYNI14), EC 2.7.7.41
   CTP + H+ + 1,2-diisotetradecanoyl-sn-glycerol 3-phosphate (12-methyl-tridecanoyl, iso-C14) -> CDP-1,2-diisotetradecanoylglycerol (12-methyl-tridecanoyl, iso-C14) + Diphosphate  (cytosol)
   Genes: WP_000922439.1 or BE94_RS21310

108. isotetradecanoyl-CDPdiacylglycerolsn-glycerol-3-phosphate 3-phosphatidyltransferase (PGSAI14), EC 2.7.8.5
   CDP-1,2-diisotetradecanoylglycerol (12-methyl-tridecanoyl, iso-C14) + Glycerol 3-phosphate -> CMP + H+ + Phosphatidylglycerophosphate (12-methyltridecanoyl, iso-C14)  (cytosol)
   Genes: WP_001160187.1 or BE94_RS13215

109. isotetradecanoyl-Phosphatidylglycerophosphate phosphohydrolase (PGPPI14), EC 3.1.3.27
   H2O + Phosphatidylglycerophosphate (12-methyltridecanoyl, iso-C14) -> Phosphatidylglycerol (12-methyltridecanoyl, iso-C14) + phosphate  (cytosol)
   Genes: (BE94_RS20325 or WP_000154049.1) or (WP_001256548.1 or BE94_RS15890)

110. isotetradecanoyl-CDPdiacylglycerol-serine O-phosphatidyltransferase (PSSAI14), EC 2.7.8.8
   CDP-1,2-diisotetradecanoylglycerol (12-methyl-tridecanoyl, iso-C14) + L-serine -> CMP + H+ + Phosphatidylserine (12-methyl-tridecanoyl, iso-C14)  (cytosol)
   Genes: BE94_RS09005

111. isotetradecanoyl-phosphatidylserine decarboxylase (PSDI14), EC 4.1.1.65
   H+ + Phosphatidylserine (12-methyl-tridecanoyl, iso-C14) -> CO2 + Phosphatidylethanolamine (12-methyl-tridecanoyl, iso-C14)  (cytosol)
   Genes: BE94_RS00695

112. isopentadecanoyl-glycerol-3-phosphate O-acyltransferase (G3PATI15), EC 2.3.1.15
   Glycerol 3-phosphate + H+ + fa3coa,Iso-C15:0 CoA Isopentadecanoyl-CoA -> 1-isopentadecanoyl-sn-glycerol 3-phosphate (13-methyl-tetradecanoyl, iso-C15) + CoA  (cytosol)
   Genes: (BE94_RS12675 or WP_001272796.1) or (BE94_RS16820 and BE94_RS06470)

113. isopentadecanoyl-1-acylglycerol-3-phosphate O-acyltransferase (ACOAAGPATI15), EC 2.3.1.51
   1-isopentadecanoyl-sn-glycerol 3-phosphate (13-methyl-tetradecanoyl, iso-C15) + fa3coa,Iso-C15:0 CoA Isopentadecanoyl-CoA -> CoA + H+ + 1,2-diisopentadecanoyl-sn-glycerol 3-phosphate (13-methyl-tetradecanoyl, iso-C15)  (cytosol)
   Genes: WP_000965712.1 or BE94_RS06680

114. isopentadecanoyl-phosphatidate cytidylyltransferase (DASYNI15), EC 2.7.7.41
   CTP + H+ + 1,2-diisopentadecanoyl-sn-glycerol 3-phosphate (13-methyl-tetradecanoyl, iso-C15) -> CDP-1,2-diisopentadecanoylglycerol (13-methyl-tetradecanoyl, iso-C15) + Diphosphate  (cytosol)
   Genes: BE94_RS21310 or WP_000922439.1

115. isopentadecanoyl-CDPdiacylglycerolsn-glycerol-3-phosphate 3-phosphatidyltransferase (PGSAI15), EC 2.7.8.5
   CDP-1,2-diisopentadecanoylglycerol (13-methyl-tetradecanoyl, iso-C15) + Glycerol 3-phosphate -> CMP + H+ + Phosphatidylglycerophosphate (13-methyltetradecanoyl, iso-C15)  (cytosol)
   Genes: BE94_RS13215 or WP_001160187.1

116. isopentadecanoyl-Phosphatidylglycerophosphate phosphohydrolase (PGPPI15), EC 3.1.3.27
   H2O + Phosphatidylglycerophosphate (13-methyltetradecanoyl, iso-C15) -> Phosphatidylglycerol (13-methyltetradecanoyl, iso-C15) + phosphate  (cytosol)
   Genes: (WP_000154049.1 or BE94_RS20325) or (BE94_RS15890 or WP_001256548.1)

117. isopentadecanoyl-CDPdiacylglycerol-serine O-phosphatidyltransferase (PSSAI15), EC 2.7.8.8
   CDP-1,2-diisopentadecanoylglycerol (13-methyl-tetradecanoyl, iso-C15) + L-serine -> CMP + H+ + Phosphatidylserine (13-methyl-tetradecanoyl, iso-C15)  (cytosol)
   Genes: BE94_RS09005

118. isopentadecanoyl-phosphatidylserine decarboxylase (PSDI15), EC 4.1.1.65
   H+ + Phosphatidylserine (13-methyl-tetradecanoyl, iso-C15) -> CO2 + Phosphatidylethanolamine (13-methyl-tetradecanoyl, iso-C15)  (cytosol)
   Genes: BE94_RS00695

119. isohexadecanoyl-glycerol-3-phosphate O-acyltransferase (G3PATI16), EC 2.3.1.15
   Glycerol 3-phosphate + H+ + fa6coa,Iso-C16:0 CoA Isohexadecanoyl-CoA -> 1-isohexadecanoyl-sn-glycerol 3-phosphate (14-methyl-pentadecanoyl, iso-C16) + CoA  (cytosol)
   Genes: (WP_001272796.1 or BE94_RS12675) or (BE94_RS16820 and BE94_RS06470)

120. isohexadecanoyl-1-acylglycerol-3-phosphate O-acyltransferase (ACOAAGPATI16), EC 2.3.1.51
   1-isohexadecanoyl-sn-glycerol 3-phosphate (14-methyl-pentadecanoyl, iso-C16) + fa6coa,Iso-C16:0 CoA Isohexadecanoyl-CoA -> CoA + H+ + 1,2-diisohexadecanoyl-sn-glycerol 3-phosphate (14-methyl-pentadecanoyl, iso-C16)  (cytosol)
   Genes: BE94_RS06680 or WP_000965712.1

121. isohexadecanoyl-phosphatidate cytidylyltransferase (DASYNI16), EC 2.7.7.41
   CTP + H+ + 1,2-diisohexadecanoyl-sn-glycerol 3-phosphate (14-methyl-pentadecanoyl, iso-C16) -> CDP-1,2-diisohexadecanoylglycerol (14-methyl-pentadecanoyl, iso-C16) + Diphosphate  (cytosol)
   Genes: BE94_RS21310 or WP_000922439.1

122. isohexadecanoyl-CDPdiacylglycerolsn-glycerol-3-phosphate 3-phosphatidyltransferase (PGSAI16), EC 2.7.8.5
   CDP-1,2-diisohexadecanoylglycerol (14-methyl-pentadecanoyl, iso-C16) + Glycerol 3-phosphate -> CMP + H+ + Phosphatidylglycerophosphate (14-methylpentadecanoyl, iso-C16)  (cytosol)
   Genes: BE94_RS13215 or WP_001160187.1

123. isohexadecanoyl-Phosphatidylglycerophosphate phosphohydrolase (PGPPI16), EC 3.1.3.27
   H2O + Phosphatidylglycerophosphate (14-methylpentadecanoyl, iso-C16) -> Phosphatidylglycerol (14-methylpentadecanoyl, iso-C16) + phosphate  (cytosol)
   Genes: (BE94_RS20325 or WP_000154049.1) or (WP_001256548.1 or BE94_RS15890)

124. isohexadecanoyl-CDPdiacylglycerol-serine O-phosphatidyltransferase (PSSAI16), EC 2.7.8.8
   CDP-1,2-diisohexadecanoylglycerol (14-methyl-pentadecanoyl, iso-C16) + L-serine -> CMP + H+ + Phosphatidylserine (14-methyl-pentadecanoyl, iso-C16)  (cytosol)
   Genes: BE94_RS09005

125. isohexadecanoyl-phosphatidylserine decarboxylase (PSDI16), EC 4.1.1.65
   H+ + Phosphatidylserine (14-methyl-pentadecanoyl, iso-C16) -> CO2 + Phosphatidylethanolamine (14-methyl-pentadecanoyl, iso-C16)  (cytosol)
   Genes: BE94_RS00695

126. isoheptadecanoyl-glycerol-3-phosphate O-acyltransferase (G3PATI17), EC 2.3.1.15
   Glycerol 3-phosphate + fa11coa, Iso-C17:0 CoA Isoheptadecanoyl-CoA -> 1-isoheptadecanoyl-sn-glycerol 3-phosphate (15-methyl-hexadecanoyl, iso-C17) + CoA  (cytosol)
   Genes: (WP_001272796.1 or BE94_RS12675) or (BE94_RS06470 and BE94_RS16820)

127. isoheptadecanoyl-1-acylglycerol-3-phosphate O-acyltransferase (ACOAAGPATI17), EC 2.3.1.51
   1-isoheptadecanoyl-sn-glycerol 3-phosphate (15-methyl-hexadecanoyl, iso-C17) + fa11coa, Iso-C17:0 CoA Isoheptadecanoyl-CoA -> CoA + 1,2-diisoheptadecanoyl-sn-glycerol 3-phosphate (15-methyl-hexadecanoyl, iso-C17)  (cytosol)
   Genes: WP_000965712.1 or BE94_RS06680

128. isoheptadecanoyl-phosphatidate cytidylyltransferase (DASYNI17), EC 2.7.7.41
   CTP + H+ + 1,2-diisoheptadecanoyl-sn-glycerol 3-phosphate (15-methyl-hexadecanoyl, iso-C17) -> CDP-1,2-diisoheptadecanoylglycerol (15-methyl-hexadecanoyl, iso-C17) + Diphosphate  (cytosol)
   Genes: WP_000922439.1 or BE94_RS21310

129. isoheptadecanoyl-CDPdiacylglycerolsn-glycerol-3-phosphate 3-phosphatidyltransferase (PGSAI17), EC 2.7.8.5
   CDP-1,2-diisoheptadecanoylglycerol (15-methyl-hexadecanoyl, iso-C17) + Glycerol 3-phosphate -> CMP + H+ + Phosphatidylglycerophosphate (15-methyl-hexadecanoyl, iso-C17)  (cytosol)
   Genes: WP_001160187.1 or BE94_RS13215

130. isoheptadecanoyl-Phosphatidylglycerophosphate phosphohydrolase (PGPPI17), EC 3.1.3.27
   H2O + Phosphatidylglycerophosphate (15-methyl-hexadecanoyl, iso-C17) -> Phosphatidylglycerol (15-methyl-hexadecanoyl, iso-C17) + phosphate  (cytosol)
   Genes: (BE94_RS20325 or WP_000154049.1) or (WP_001256548.1 or BE94_RS15890)

131. isoheptadecanoyl-CDPdiacylglycerol-serine O-phosphatidyltransferase (PSSAI17), EC 2.7.8.8
   CDP-1,2-diisoheptadecanoylglycerol (15-methyl-hexadecanoyl, iso-C17) + L-serine -> CMP + H+ + Phosphatidylserine (15-methyl-hexadecanoyl, iso-C17)  (cytosol)
   Genes: BE94_RS09005

132. isoheptadecanoyl-phosphatidylserine decarboxylase (PSDI17), EC 4.1.1.65
   H+ + Phosphatidylserine (15-methyl-hexadecanoyl, iso-C17) -> CO2 + Phosphatidylethanolamine (15-methyl-hexadecanoyl, iso-C17)  (cytosol)
   Genes: BE94_RS00695

133. Glycerol-3-Phosphate Dehydrogenase (NAD) (G3PD1), EC 1.1.1.94
   Glycerol 3-phosphate + NAD+ <-> Dihydroxyacetone phosphate + H+ + NADH  (cytosol)
   Genes: BE94_RS03925 or BE94_RS03925

134. Alkaline Phosphatase (ALKP), EC 3.1.3.1
   Dihydroxyacetone phosphate + H2O -> glycerone + phosphate  (cytosol)
   Genes: (WP_000814404.1 or BE94_RS20495) or WP_000114251.1

135. Acyl-CoA:glycerone-phosphate O-acyltransferase (GPOAT)
   Acyl coenzyme A + Dihydroxyacetone phosphate <-> 1-acylglycerone 3-phosphate(2-) + CoA + H+  (cytosol)
   Genes: BE94_RS12840 or WP_001122785.1

136. glycerol-3-phosphate dehydrogenase (NADP) (G3PD2), EC 1.1.1.94
   Glycerol 3-phosphate + NADP+ -> Dihydroxyacetone phosphate + H+ + NADPH  (cytosol)
   Genes: BE94_RS03925 or BE94_RS03925

137. glycerol-3-phosphate dehydrogenase (ubiquinone-8) (G3PD5), EC 1.1.99.5
   Glycerol 3-phosphate + Ubiquinone-8 -> Dihydroxyacetone phosphate + Ubiquinol-8  (cytosol)
   Genes: WP_000448158.1

138. glycerol-3-phosphate dehydrogenase (menaquinone-8) (G3PD6), EC 1.1.99.5
   Glycerol 3-phosphate + Menaquinone 8 -> Dihydroxyacetone phosphate + Menaquinol 8  (cytosol)
   Genes: BE94_RS04855 or ((BE94_RS10590 or WP_001209937.1) and BE94_RS10595)

139. glycerol-3-phosphate dehydrogenase (demethylmenaquinone-8) (G3PD7), EC 1.1.99.5
   2-Demethylmenaquinone 8 + Glycerol 3-phosphate -> 2-Demethylmenaquinol 8 + Dihydroxyacetone phosphate  (cytosol)
   Genes: BE94_RS04855 or ((WP_001209937.1 or BE94_RS10590) and BE94_RS10595)

140. glycerol 3 phosphate dehydrogenase FAD irreversible (G3PD8i)
   FAD + Glycerol 3-phosphate -> Dihydroxyacetone phosphate + FADH2  (cytosol)
   Genes: (WP_001209937.1 or BE94_RS10590) or BE94_RS04855 or BE94_RS10595 or WP_000448158.1

141. Phosphatidylserine syntase (n-C14:0) (PSSA140), EC 2.7.8.8
   CDP-1,2-ditetradecanoylglycerol + L-serine -> CMP + H+ + phosphatidylserine (ditetradecanoyl, n-C14:0)  (cytosol)
   Genes: BE94_RS09005

142. Phosphatidylserine decarboxylase (n-C14:0) (PSD140), EC 4.1.1.65
   H+ + phosphatidylserine (ditetradecanoyl, n-C14:0) -> CO2 + phosphatidylethanolamine (ditetradecanoyl, n-C14:0)  (cytosol)
   Genes: BE94_RS00695

143. N-Acyl-L-amino-acid amidohydrolase (ALAAH)
   N-Acyl-L-amino acid + H2O <-> R total + H+ + L-2-Amino acid  (cytosol)
   Genes: WP_001277801.1

144. 6-carboxyhexanoate-CoA ligase (CHCOAL), EC 6.2.1.14
   ATP + CoA + Pimelate -> AMP + Pimeloyl-CoA + Diphosphate  (cytosol)

145. diacylglycerol kinase (n-C12:0) (DAGK120), EC 2.7.1.107
   1,2-Diacyl-sn-glycerol (didodecanoyl, n-C12:0) + ATP -> ADP + H+ + 1,2-didodecanoyl-sn-glycerol 3-phosphate  (cytosol)
   Genes: BE94_RS12670 or WP_000002899.1

146. diacylglycerol kinase (n-C14:0) (DAGK140), EC 2.7.1.107
   1,2-Diacyl-sn-glycerol (ditetradecanoyl, n-C14:0) + ATP -> ADP + H+ + 1,2-ditetradecanoyl-sn-glycerol 3-phosphate  (cytosol)
   Genes: BE94_RS12670 or WP_000002899.1

147. diacylglycerol kinase (n-C14:1) (DAGK141), EC 2.7.1.107
   1,2-Diacyl-sn-glycerol (ditetradec-7-enoyl, n-C14:1) + ATP -> ADP + H+ + 1,2-ditetradec-7-enoyl-sn-glycerol 3-phosphate  (cytosol)
   Genes: BE94_RS12670 or WP_000002899.1

148. diacylglycerol kinase (n-C16:0) (DAGK160), EC 2.7.1.107
   1,2-Diacyl-sn-glycerol (dihexadecanoyl, n-C16:0) + ATP -> ADP + H+ + 1,2-dihexadecanoyl-sn-glycerol 3-phosphate  (cytosol)
   Genes: BE94_RS12670 or WP_000002899.1

149. diacylglycerol kinase (n-C16:1) (DAGK161), EC 2.7.1.107
   1,2-Diacyl-sn-glycerol (dihexadec-9-enoyl, n-C16:1) + ATP -> ADP + H+ + 1,2-dihexadec-9-enoyl-sn-glycerol 3-phosphate  (cytosol)
   Genes: WP_000002899.1 or BE94_RS12670

150. diacylglycerol kinase (n-C18:0) (DAGK180), EC 2.7.1.107
   1,2-Diacyl-sn-glycerol (dioctadecanoyl, n-C18:0) + ATP -> ADP + H+ + 1,2-dioctadecanoyl-sn-glycerol 3-phosphate  (cytosol)
   Genes: BE94_RS12670 or WP_000002899.1

151. diacylglycerol kinase (n-C18:1) (DAGK181), EC 2.7.1.107
   1,2-Diacyl-sn-glycerol (dioctadec-11-enoyl, n-C18:1) + ATP -> ADP + H+ + 1,2-dioctadec-11-enoyl-sn-glycerol 3-phosphate  (cytosol)
   Genes: BE94_RS12670 or WP_000002899.1

152. Ethanolamine-Phosphate Cytidylyltransferase (EPCTX), EC 2.7.7.14
   (2-Aminoethyl)phosphonate + CTP + H+ -> CMP-2-aminoethylphosphonate + Diphosphate  (cytosol)
   Genes: BE94_RS19395

153. Glycerophosphodiester Phosphodiesterase (Glycerophosphocholine) (GPDDA1), EC 3.1.4.2, 3.1.4.46
   sn-Glycero-3-phosphocholine + H2O -> Choline + Glycerol 3-phosphate + H+  (cytosol)
   Genes: (WP_000073560.1 or WP_000779093.1 or BE94_RS04765) or BE94_RS10605

154. Choline dehydrogenase (NADP) (CHOLDH)
   Choline + NADP+ <-> betaine aldehyde + H+ + NADPH  (cytosol)
   Genes: WP_000737367.1 or BE94_RS19220 or BE94_RS16065 or BE94_RS00135 or WP_012578983.1 or BE94_RS04005 or BE94_RS15235 or BE94_RS20665 or WP_000234753.1 or BE94_RS02285 or WP_001058802.1 or WP_000645206.1

155. Phosphatidylcholine:Sterol O-Acyltransferase (HMR_0634), EC 2.3.1.43
   cholesterol + Phosphatidylcholine -> lysophosphatidylcholine + cholesterol ester  (cytosol)
   Genes: BE94_RS18615 or WP_000524953.1 or WP_000118801.1

156. Lysolecithin 2,3-acylmutase (LPCHOL23AM)
   2-Acyl-Sn-Glycero-3-Phosphocholine <-> lysophosphatidylcholine  (cytosol)
   Genes: BE94_RS05935 or WP_000071137.1

157. anteisoheptadecanoyl-Diacylglycerol kinase (IAHDGK), EC 2.7.1.107
   1,2-Dianteisoheptadecanoyl-sn-glycerol + ATP -> ADP + H+ + 1,2-dianteisoheptadecanoyl-sn-glycerol 3-phosphate (14-methyl-hexadecanoyl, anteiso-C17)  (cytosol)
   Genes: WP_000002899.1 or BE94_RS12670

158. anteisopentadecanoyl-Diacylglycerol kinase (IAPDGK), EC 2.7.1.107
   1,2-Dianteisopentadecanoyl-sn-glycerol + ATP -> ADP + H+ + 1,2-dianteisopentadecanoyl-sn-glycerol 3-phosphate (12-methyl-tetradecanoyl, anteiso-C15)  (cytosol)
   Genes: WP_000002899.1 or BE94_RS12670

159. isoheptadecanoyl-Diacylglycerol kinase (IHDGK), EC 2.7.1.107
   1,2-Diisoheptadecanoyl-sn-glycerol + ATP -> ADP + H+ + 1,2-diisoheptadecanoyl-sn-glycerol 3-phosphate (15-methyl-hexadecanoyl, iso-C17)  (cytosol)
   Genes: BE94_RS12670 or WP_000002899.1

160. isohexadecanoyl-Diacylglycerol kinase (IHXDGK), EC 2.7.1.107
   1,2-Diisohexadecanoyl-sn-glycerol + ATP -> ADP + H+ + 1,2-diisohexadecanoyl-sn-glycerol 3-phosphate (14-methyl-pentadecanoyl, iso-C16)  (cytosol)
   Genes: BE94_RS12670 or WP_000002899.1

161. isopentadecanoyl-Diacylglycerol kinase (IPDGK), EC 2.7.1.107
   1,2-Diisopentadecanoyl-sn-glycerol + ATP -> ADP + H+ + 1,2-diisopentadecanoyl-sn-glycerol 3-phosphate (13-methyl-tetradecanoyl, iso-C15)  (cytosol)
   Genes: WP_000002899.1 or BE94_RS12670

162. isotetradecanoyl-Diacylglycerol kinase (ITDGK), EC 2.7.1.107
   1,2-Diisotetradecanoyl-sn-glycerol + ATP -> ADP + H+ + 1,2-diisotetradecanoyl-sn-glycerol 3-phosphate (12-methyl-tridecanoyl, iso-C14)  (cytosol)
   Genes: WP_000002899.1 or BE94_RS12670

163. Lysophospholipase L1 (2-acylglycerophosphoethanolamine, n-C12:0) (LPLIPAL1E120), EC 3.1.1.5
   1-Acyl-sn-glycero-3-phosphoethanolamine (n-C12:0) + H2O -> laurate + sn-Glycero-3-phosphoethanolamine + H+  (cytosol)
   Genes: WP_000487669.1 or BE94_RS02620

164. Glycerophosphodiester phosphodiesterase (Glycerophosphoethanolamine) (GPDDA2), EC 3.1.4.46
   sn-Glycero-3-phosphoethanolamine + H2O -> Ethanolamine + Glycerol 3-phosphate + H+  (cytosol)
   Genes: (WP_000779093.1 or WP_000073560.1 or BE94_RS04765) or BE94_RS10605

165. Lysophospholipase L1 (2-acylglycerophosphoethanolamine, n-C14:0) (LPLIPAL1E140), EC 3.1.1.5
   1-Acyl-sn-glycero-3-phosphoethanolamine (n-C14:0) + H2O -> sn-Glycero-3-phosphoethanolamine + H+ + tetradecanoate (n-C14:0)  (cytosol)
   Genes: BE94_RS02620 or WP_000487669.1

166. Lysophospholipase L1 (2-acylglycerophosphoethanolamine, n-C14:1) (LPLIPAL1E141), EC 3.1.1.5
   1-Acyl-sn-glycero-3-phosphoethanolamine (n-C14:1) + H2O -> sn-Glycero-3-phosphoethanolamine + H+ + tetradecenoate (n-C14:1)  (cytosol)
   Genes: BE94_RS02620 or WP_000487669.1

167. Lysophospholipase L1 (2-acylglycerophosphoethanolamine, n-C16:0) (LPLIPAL1E160), EC 3.1.1.5
   1-Acyl-sn-glycero-3-phosphoethanolamine (n-C16:0) + H2O -> sn-Glycero-3-phosphoethanolamine + H+ + Hexadecanoate (n-C16:0)  (cytosol)
   Genes: BE94_RS02620 or WP_000487669.1

168. Lysophospholipase L1 (2-acylglycerophosphoethanolamine, n-C16:1) (LPLIPAL1E161), EC 3.1.1.5
   1-Acyl-sn-glycero-3-phosphoethanolamine (n-C16:1) + H2O -> sn-Glycero-3-phosphoethanolamine + H+ + Hexadecenoate (n-C16:1)  (cytosol)
   Genes: WP_000487669.1 or BE94_RS02620

169. Lysophospholipase L1 (2-acylglycerophosphoethanolamine, n-C18:0) (LPLIPAL1E180), EC 3.1.1.5
   1-Acyl-sn-glycero-3-phosphoethanolamine (n-C18:0) + H2O -> sn-Glycero-3-phosphoethanolamine + H+ + octadecanoate (n-C18:0)  (cytosol)
   Genes: BE94_RS02620 or WP_000487669.1

170. Lysophospholipase L1 (2-acylglycerophosphoethanolamine, n-C18:1) (LPLIPAL1E181), EC 3.1.1.5
   1-Acyl-sn-glycero-3-phosphoethanolamine (n-C18:1) + H2O -> sn-Glycero-3-phosphoethanolamine + H+ + octadecenoate (n-C18:1)  (cytosol)
   Genes: WP_000487669.1 or BE94_RS02620

171. Lysophospholipase L1 (2-acylglycerophosphoglycerol, n-C12:0) (LPLIPAL1G120), EC 3.1.1.5
   1-Acyl-sn-glycero-3-phosphoglycerol (n-C12:0) + H2O -> laurate + Glycerophosphoglycerol + H+  (cytosol)
   Genes: WP_000487669.1 or BE94_RS02620

172. Glycerophosphodiester phosphodiesterase (Glycerophosphoglycerol) (GPDDA4), EC 3.1.4.46
   Glycerophosphoglycerol + H2O -> Glycerol 3-phosphate + Glycerol + H+  (cytosol)
   Genes: (BE94_RS04765 or WP_000779093.1 or WP_000073560.1) or BE94_RS10605

173. Lysophospholipase L1 (2-acylglycerophosphoglycerol, n-C14:0) (LPLIPAL1G140), EC 3.1.1.5
   1-Acyl-sn-glycero-3-phosphoglycerol (n-C14:0) + H2O -> Glycerophosphoglycerol + H+ + tetradecanoate (n-C14:0)  (cytosol)
   Genes: WP_000487669.1 or BE94_RS02620

174. Lysophospholipase L1 (2-acylglycerophosphoglycerol, n-C14:1) (LPLIPAL1G141), EC 3.1.1.5
   1-Acyl-sn-glycero-3-phosphoglycerol (n-C14:1) + H2O -> Glycerophosphoglycerol + H+ + tetradecenoate (n-C14:1)  (cytosol)
   Genes: BE94_RS02620 or WP_000487669.1

175. Lysophospholipase L1 (2-acylglycerophosphoglycerol, n-C16:0) (LPLIPAL1G160), EC 3.1.1.5
   1-Acyl-sn-glycero-3-phosphoglycerol (n-C16:0) + H2O -> Glycerophosphoglycerol + H+ + Hexadecanoate (n-C16:0)  (cytosol)
   Genes: BE94_RS02620 or WP_000487669.1

176. Lysophospholipase L1 (2-acylglycerophosphoglycerol, n-C16:1) (LPLIPAL1G161), EC 3.1.1.5
   1-Acyl-sn-glycero-3-phosphoglycerol (n-C16:1) + H2O -> Glycerophosphoglycerol + H+ + Hexadecenoate (n-C16:1)  (cytosol)
   Genes: WP_000487669.1 or BE94_RS02620

177. Lysophospholipase L1 (2-acylglycerophosphoglycerol, n-C18:0) (LPLIPAL1G180), EC 3.1.1.5
   1-Acyl-sn-glycero-3-phosphoglycerol (n-C18:0) + H2O -> Glycerophosphoglycerol + H+ + octadecanoate (n-C18:0)  (cytosol)
   Genes: BE94_RS02620 or WP_000487669.1

178. Lysophospholipase L1 (2-acylglycerophosphoglycerol, n-C18:1) (LPLIPAL1G181), EC 3.1.1.5
   1-Acyl-sn-glycero-3-phosphoglycerol (n-C18:1) + H2O -> Glycerophosphoglycerol + H+ + octadecenoate (n-C18:1)  (cytosol)
   Genes: WP_000487669.1 or BE94_RS02620

179. Lysophospholipase L2 (2-acylglycerophosphotidate, n-C12:0) (LPLIPAL2A120), EC 3.1.1.5
   2-dodecanoyl-sn-glycerol 3-phosphate + H2O -> laurate + Glycerol 3-phosphate + 2 H+  (cytosol)
   Genes: WP_000487669.1 or BE94_RS02620

180. Lysophospholipase L2 (2-acylglycerophosphotidate, n-C14:0) (LPLIPAL2A140), EC 3.1.1.5
   2-tetradecanoyl-sn-glycerol 3-phosphate + H2O -> Glycerol 3-phosphate + 2 H+ + tetradecanoate (n-C14:0)  (cytosol)
   Genes: BE94_RS02620 or WP_000487669.1

181. Lysophospholipase L2 (2-acylglycerophosphotidate, n-C14:1) (LPLIPAL2A141), EC 3.1.1.5
   2-tetradec-7-enoyl-sn-glycerol 3-phosphate + H2O -> Glycerol 3-phosphate + 2 H+ + tetradecenoate (n-C14:1)  (cytosol)
   Genes: WP_000487669.1 or BE94_RS02620

182. Lysophospholipase L2 (2-acylglycerophosphotidate, n-C16:0) (LPLIPAL2A160), EC 3.1.1.5
   2-hexadecanoyl-sn-glycerol 3-phosphate + H2O -> Glycerol 3-phosphate + 2 H+ + Hexadecanoate (n-C16:0)  (cytosol)
   Genes: BE94_RS02620 or WP_000487669.1

183. Lysophospholipase L2 (2-acylglycerophosphotidate, n-C16:1) (LPLIPAL2A161), EC 3.1.1.5
   2-hexadec-9-enoyl-sn-glycerol 3-phosphate + H2O -> Glycerol 3-phosphate + 2 H+ + Hexadecenoate (n-C16:1)  (cytosol)
   Genes: WP_000487669.1 or BE94_RS02620

184. Lysophospholipase L2 (2-acylglycerophosphotidate, n-C18:0) (LPLIPAL2A180), EC 3.1.1.5
   2-octadecanoyl-sn-glycerol 3-phosphate + H2O -> Glycerol 3-phosphate + 2 H+ + octadecanoate (n-C18:0)  (cytosol)
   Genes: BE94_RS02620 or WP_000487669.1

185. Lysophospholipase L2 (2-acylglycerophosphotidate, n-C18:1) (LPLIPAL2A181), EC 3.1.1.5
   2-octadec-11-enoyl-sn-glycerol 3-phosphate + H2O -> Glycerol 3-phosphate + 2 H+ + octadecenoate (n-C18:1)  (cytosol)
   Genes: BE94_RS02620 or WP_000487669.1

186. Lysophospholipase L2 (2-acylglycerophosphoethanolamine, n-C12:0) (LPLIPAL2E120), EC 3.1.1.5
   2-Acyl-sn-glycero-3-phosphoethanolamine (n-C12:0) + H2O -> laurate + sn-Glycero-3-phosphoethanolamine + H+  (cytosol)
   Genes: BE94_RS02620 or WP_000487669.1

187. Lysophospholipase L2 (2-acylglycerophosphoethanolamine, n-C14:0) (LPLIPAL2E140), EC 3.1.1.5
   2-Acyl-sn-glycero-3-phosphoethanolamine (n-C14:0) + H2O -> sn-Glycero-3-phosphoethanolamine + H+ + tetradecanoate (n-C14:0)  (cytosol)
   Genes: BE94_RS02620 or WP_000487669.1

188. Lysophospholipase L2 (2-acylglycerophosphoethanolamine, n-C14:1) (LPLIPAL2E141), EC 3.1.1.5
   2-Acyl-sn-glycero-3-phosphoethanolamine (n-C14:1) + H2O -> sn-Glycero-3-phosphoethanolamine + H+ + tetradecenoate (n-C14:1)  (cytosol)
   Genes: WP_000487669.1 or BE94_RS02620

189. Lysophospholipase L2 (2-acylglycerophosphoethanolamine, n-C16:0) (LPLIPAL2E160), EC 3.1.1.5
   2-Acyl-sn-glycero-3-phosphoethanolamine (n-C16:0) + H2O -> sn-Glycero-3-phosphoethanolamine + H+ + Hexadecanoate (n-C16:0)  (cytosol)
   Genes: BE94_RS02620 or WP_000487669.1

190. Lysophospholipase L2 (2-acylglycerophosphoethanolamine, n-C16:1) (LPLIPAL2E161), EC 3.1.1.5
   2-Acyl-sn-glycero-3-phosphoethanolamine (n-C16:1) + H2O -> sn-Glycero-3-phosphoethanolamine + H+ + Hexadecenoate (n-C16:1)  (cytosol)
   Genes: BE94_RS02620 or WP_000487669.1

191. Lysophospholipase L2 (2-acylglycerophosphoethanolamine, n-C18:0) (LPLIPAL2E180), EC 3.1.1.5
   2-Acyl-sn-glycero-3-phosphoethanolamine (n-C18:0) + H2O -> sn-Glycero-3-phosphoethanolamine + H+ + octadecanoate (n-C18:0)  (cytosol)
   Genes: BE94_RS02620 or WP_000487669.1

192. Lysophospholipase L2 (2-acylglycerophosphoethanolamine, n-C18:1) (LPLIPAL2E181), EC 3.1.1.5
   2-Acyl-sn-glycero-3-phosphoethanolamine (n-C18:1) + H2O -> sn-Glycero-3-phosphoethanolamine + H+ + octadecenoate (n-C18:1)  (cytosol)
   Genes: WP_000487669.1 or BE94_RS02620

193. Lysophospholipase L2 (2-acylglycerophosphoglycerol, n-C12:0) (LPLIPAL2G120), EC 3.1.1.5
   2-Acyl-sn-glycero-3-phosphoglycerol (n-C12:0) + H2O -> laurate + Glycerophosphoglycerol + H+  (cytosol)
   Genes: WP_000487669.1 or BE94_RS02620

194. Lysophospholipase L2 (2-acylglycerophosphoglycerol, n-C14:0) (LPLIPAL2G140), EC 3.1.1.5
   2-Acyl-sn-glycero-3-phosphoglycerol (n-C14:0) + H2O -> Glycerophosphoglycerol + H+ + tetradecanoate (n-C14:0)  (cytosol)
   Genes: BE94_RS02620 or WP_000487669.1

195. Lysophospholipase L2 (2-acylglycerophosphoglycerol, n-C14:1) (LPLIPAL2G141), EC 3.1.1.5
   2-Acyl-sn-glycero-3-phosphoglycerol (n-C14:1) + H2O -> Glycerophosphoglycerol + H+ + tetradecenoate (n-C14:1)  (cytosol)
   Genes: WP_000487669.1 or BE94_RS02620

196. Lysophospholipase L2 (2-acylglycerophosphoglycerol, n-C16:0) (LPLIPAL2G160), EC 3.1.1.5
   2-Acyl-sn-glycero-3-phosphoglycerol (n-C16:0) + H2O -> Glycerophosphoglycerol + H+ + Hexadecanoate (n-C16:0)  (cytosol)
   Genes: WP_000487669.1 or BE94_RS02620

197. Lysophospholipase L2 (2-acylglycerophosphoglycerol, n-C16:1) (LPLIPAL2G161), EC 3.1.1.5
   2-Acyl-sn-glycero-3-phosphoglycerol (n-C16:1) + H2O -> Glycerophosphoglycerol + H+ + Hexadecenoate (n-C16:1)  (cytosol)
   Genes: WP_000487669.1 or BE94_RS02620

198. Lysophospholipase L2 (2-acylglycerophosphoglycerol, n-C18:0) (LPLIPAL2G180), EC 3.1.1.5
   2-Acyl-sn-glycero-3-phosphoglycerol (n-C18:0) + H2O -> Glycerophosphoglycerol + H+ + octadecanoate (n-C18:0)  (cytosol)
   Genes: WP_000487669.1 or BE94_RS02620

199. Lysophospholipase L2 (2-acylglycerophosphoglycerol, n-C18:1) (LPLIPAL2G181), EC 3.1.1.5
   2-Acyl-sn-glycero-3-phosphoglycerol (n-C18:1) + H2O -> Glycerophosphoglycerol + H+ + octadecenoate (n-C18:1)  (cytosol)
   Genes: BE94_RS02620 or WP_000487669.1

200. CTP:N-methylethanolamine-phosphate cytidylyltransferase (MEAPCT)
   N-methylethanolaminium phosphate(1-) + CTP + H+ <-> CDP-N-methylethanolamine + Diphosphate  (cytosol)
   Genes: BE94_RS08280 or WP_000246147.1

201. Serine-phosphoethanolamine ethanolaminephosphohydrolase (SERPEAPH)
   H2O + Serine phosphoethanolamine <-> O-phosphonatoethanaminium(1-) + H+ + L-serine  (cytosol)
   Genes: BE94_RS06590

202. Phosphoethanolamine Cytidyltransferase (PETHCT), EC 2.7.7.14
   CTP + O-phosphonatoethanaminium(1-) + H+ -> CDP-ethanolamine(1-) + Diphosphate  (cytosol)
   Genes: BE94_RS19395

203. Alkyl Acylglycerol Phosphoethanolamine Transferase (AGLPET)
   1-alkyl 2-acylglycerol + CDP-ethanolamine(1-) + H+ -> 1-alkyl 2-acylglycerol 3-phosphoethanolamine + CMP + H2O  (cytosol)
   Genes: BE94_RS21740 or WP_000964131.1